iCfel (maureencarey/paradigm): Porphyrin and chlorophyll metabolism
Organism: an organism or community that the file does not name
3 reactions.
The model file names no subsystems; reactions are grouped by the subsystem or pathway that their identifiers have in BiGG, VMH, KEGG or MetaCyc, so a group may be only a fragment of its pathway.

1. Heme c ligase (mitochondria) (HEMELmc), EC 4.4.1.17
   Apocytochrome c + Protoheme C34H30FeN4O4 => Cytochrome c  (cytoplasm)

2. Heme O monooxygenase  mitochondrial (HEMEOMOmc)
   Heme O C49H56FeN4O5 + Nicotinamide adenine dinucleotide - reduced + O2 => H2O + Heme A C49H55FeN4O6 + Nicotinamide adenine dinucleotide  (cytoplasm)

3. Heme c ligase (chloroplast) (HEMELhc), EC 4.4.1.17
   Apocytochrome c + Protoheme C34H30FeN4O4 => Cytochrome c  (cytoplasm)